EMBL GEMs Acidobacterium capsulatum ATCC 51196: Carbohydrates and related molecules
Organism: Acidobacterium capsulatum ATCC 51196
6 reactions and 4 genes.
The model file names no subsystems; reactions are grouped by the subsystem or pathway that their identifiers have in BiGG, VMH, KEGG or MetaCyc, so a group may be only a fragment of its pathway.

- H2O + NAD+ + Propanal -> 2 H+ + NADH + Propionate (n-C3:0) in the cytosol. Aldehyde dehydrogenase  propanal  NAD, encoded by WP_015898511.1.
- 2 Glyoxylate + H+ -> CO2 + 2 Hydroxy 3 oxopropanoate in the cytosol. Glyoxalate carboligase (EC 4.1.1.47), encoded by WP_015898137.1.
- (R)-Glycerate + NAD+ <-> H+ + NADH + 2 Hydroxy 3 oxopropanoate in the cytosol. 2 hydroxy 3 oxopropionate reductase  NAD (EC 1.1.1, 1.1.1.60), no gene assigned.
- 3 H2O + Alpha L Arabinan -> 3 L-Arabinose in the extracellular space. Alpha N arabinofuranosidase, encoded by WP_012680426.1.
- 2-Methylcitrate <-> Methylisocitrate in the cytosol. Methyl cis aconitase, no gene assigned.
- 2 H2O + Dextrin -> 2 D-Glucose in the cytosol. Maltodextrin glucosidase  dextrin, encoded by WP_015897590.1.

Genes: WP_015898511.1, WP_015898137.1, WP_012680426.1, WP_015897590.1